One subsystem of Path2Models BMID000000140923, a genome-scale metabolic model of Mycobacterium tuberculosis (strain ATCC 25177 / H37Ra): 30 reactions and 53 genes.
The model assigns no subsystems; reactions are grouped by the KEGG pathway of their KEGG reaction, so a group may be only a fragment of its pathway. Arrows are two-way because the pipeline did not curate directions.

1. 5-phosphoribosylamine:diphosphate phospho-alpha-D-ribosyltransferase (glutamate-amidating), EC 2.4.2.14
   H2O + L-glutamine zwitterion + 5-phosphoribosyl diphosphate <-> diphosphate(3-) + 5-phosphonato-D-ribosylaminium(1-) + L-glutamate  (intracellular)
   Genes: MRA_0818 or MetaCyc_GJ8N_838_MONOMER

2. hydrogen-carbonate:L-glutamine amido-ligase (ADP-forming, carbamate-phosphorylating), EC 6.3.5.5
   H2O + 2 ATP + L-glutamine zwitterion + bicarbonate <-> 2 H(+) + carbamoyl phosphate(2-) + 2 ADP + L-glutamate + phosphate  (intracellular)
   Genes: MRA_1392 or MRA_1393 or MetaCyc_GJ8N_1439_MONOMER or MetaCyc_GJ8N_1440_MONOMER

3. carbamoyl-phosphate:L-aspartate carbamoyltransferase, EC 2.1.3.2
   H(+) + N-carbamoyl-L-aspartate(2-) + phosphate <-> carbamoyl phosphate(2-) + L-aspartate(1-)  (intracellular)
   Genes: MRA_1389 or MetaCyc_GJ8N_1436_MONOMER

4. IMP:L-aspartate ligase (GDP-forming), EC 6.3.4.4
   H(+) + IMP(2-) + L-aspartate(1-) + GTP <-> 2 H(+) + GDP(2-) + N(6)-(1,2-dicarboxylatoethyl)-AMP(4-) + phosphate  (intracellular)
   Genes: MRA_0366 or MetaCyc_GJ8N_370_MONOMER

5. N6-(1,2-dicarboxyethyl)AMP AMP-lyase (fumarate-forming), EC 4.3.2.2
   AMP + fumarate(2-) <-> N(6)-(1,2-dicarboxylatoethyl)-AMP(4-)  (intracellular)
   Genes: MRA_0786 or MetaCyc_GJ8N_806_MONOMER

6. L-aspartate:L-glutamine amido-ligase (AMP-forming), EC 6.3.5.4
   H2O + ATP + L-glutamine zwitterion + L-aspartate(1-) <-> H(+) + diphosphate(3-) + AMP + L-asparagine zwitterion + L-glutamate  (intracellular)
   Genes: MRA_2217 or MRA_1550 or MRA_3898 or MRA_3899 or MetaCyc_GJ8N_2286_MONOMER

7. L-Asparagine amidohydrolase, EC 3.5.1.1, 3.5.1.38, 3.5.5.4
   NH4(+) + L-aspartate(1-) <-> L-asparagine zwitterion + H2O  (intracellular)
   Genes: MRA_1550 or MRA_2217 or MetaCyc_GJ8N_1599_MONOMER

8. L-aspartate:ammonia ligase (AMP-forming), EC 6.3.1.1, 6.3.5.4
   H(+) + diphosphate(3-) + AMP + L-asparagine zwitterion <-> NH4(+) + ATP + L-aspartate(1-)  (intracellular)
   Genes: MRA_1550 or MRA_2217 or MetaCyc_GJ8N_2286_MONOMER

9. L-Aspartic acid:oxygen oxidoreductase (deaminating), EC 1.4.3.15, 1.4.3.16, 1.4.3.2
   H2O + dioxygen + L-aspartate(1-) <-> NH4(+) + hydrogen peroxide + oxaloacetate  (intracellular)
   Genes: MRA_1605

10. L-Alanine:NAD+ oxidoreductase (deaminating), EC 1.4.1.1
   H2O + L-alanine zwitterion + NAD(+) <-> H(+) + NADH(2-) + NH4(+) + pyruvate  (intracellular)
   Genes: MRA_2804 or MRA_0346 or MetaCyc_GJ8N_2903_MONOMER

11. Succinate-semialdehyde:NAD+ oxidoreductase, EC 1.2.1.16, 1.2.1.24
   2 H(+) + NADH(2-) + succinate(2-) <-> 4-oxobutanoate + H2O + NAD(+)  (intracellular)
   Genes: MRA_0242 or MRA_1741

12. L-glutamate:NAD+ oxidoreductase (transaminating), EC 1.4.1.14
   H(+) + NADH(2-) + 2-oxoglutarate + L-glutamine zwitterion <-> NAD(+) + 2 L-glutamate  (intracellular)
   Genes: MRA_3898 or MRA_3899 or MRA_2501 or MRA_2217 or MetaCyc_GJ8N_4020_MONOMER

13. L-Alanine:2-oxoglutarate aminotransferase, EC 2.6.1.2
   pyruvate + L-glutamate <-> 2-oxoglutarate + L-alanine zwitterion  (intracellular)
   Genes: MRA_0346 or MRA_2804 or MetaCyc_GJ8N_350_MONOMER

14. L-Glutamate:NADP+ oxidoreductase (transaminating), EC 1.4.1.13
   H(+) + 2-oxoglutarate + L-glutamine zwitterion + NADPH <-> NADP(+) + 2 L-glutamate  (intracellular)
   Genes: MRA_3898 or MRA_3899 or MRA_2501 or MRA_2217 or MetaCyc_GJ8N_4020_MONOMER or MetaCyc_GJ8N_4019_MONOMER

15. L-glutamate:NAD+ oxidoreductase (deaminating), EC 1.4.1.2, 1.4.1.3, 1.4.1.4
   H2O + NAD(+) + L-glutamate <-> H(+) + NADH(2-) + NH4(+) + 2-oxoglutarate  (intracellular)
   Genes: MRA_2501 or MRA_3898 or MRA_3899

16. 4-aminobutanoate:2-oxoglutarate aminotransferase, EC 2.6.1.19
   4-oxobutanoate + L-glutamate <-> 4-aminobutanoate + 2-oxoglutarate  (intracellular)
   Genes: MRA_2618 or MetaCyc_GJ8N_2705_MONOMER

17. L-glutamate 1-carboxy-lyase (4-aminobutanoate-forming), EC 4.1.1.15, 4.1.1.19
   H(+) + L-glutamate <-> CO(2) + 4-aminobutanoate  (intracellular)
   Genes: MRA_3473 or MetaCyc_GJ8N_3583_MONOMER

18. 4-aminobutyrate transaminase (pyruvate dependent), EC 2.6.1.-, 2.6.1.96
   4-oxobutanoate + L-alanine zwitterion <-> 4-aminobutanoate + pyruvate  (intracellular)
   Genes: MRA_2618

19. L-Alanine:glyoxylate aminotransferase, EC 2.6.1.44
   pyruvate + glycine <-> L-alanine zwitterion + glyoxylate  (intracellular)
   Genes: MRA_0346 or MRA_2804

20. L-alanine:oxaloacetate aminotransferase, EC 2.6.1.12
   pyruvate + L-aspartate(1-) <-> L-alanine zwitterion + oxaloacetate  (intracellular)
   Genes: MRA_0346 or MRA_2804

21. L-Aspartate:2-oxoglutarate aminotransferase, EC 2.6.1.1
   oxaloacetate + L-glutamate <-> 2-oxoglutarate + L-aspartate(1-)  (intracellular)
   Genes: MRA_0346 or MetaCyc_GJ8N_3714_MONOMER

22. L-Glutamate:NADP+ oxidoreductase (deaminating), EC 1.4.1.13, 1.4.1.2, 1.4.1.3, 1.4.1.4
   H2O + NADP(+) + L-glutamate <-> H(+) + NH4(+) + 2-oxoglutarate + NADPH  (intracellular)
   Genes: MRA_2501 or MRA_3898 or MRA_3899 or MetaCyc_GJ8N_4020_MONOMER or MetaCyc_GJ8N_4019_MONOMER

23. L-Glutamate:ammonia ligase (ADP-forming), EC 6.3.1.2
   H(+) + L-glutamine zwitterion + ADP + phosphate <-> NH4(+) + ATP + L-glutamate  (intracellular)
   Genes: MRA_1889 or MRA_2237 or MRA_2239 or MRA_2885 or MetaCyc_GJ8N_1951_MONOMER or MetaCyc_GJ8N_2306_MONOMER or MetaCyc_GJ8N_2308_MONOMER or MetaCyc_GJ8N_2984_MONOMER

24. (S)-1-pyrroline-5-carboxylate:NAD+ oxidoreductase, EC 1.5.1.-, 1.5.1.12
   2 H2O + (S)-1-pyrroline-5-carboxylate + NAD(+) <-> H(+) + NADH(2-) + L-glutamate  (intracellular)
   Genes: MRA_1197

25. (S)-1-pyrroline-5-carboxylate:NADP+ oxidoreductase, EC 1.5.1.12
   2 H2O + (S)-1-pyrroline-5-carboxylate + NADP(+) <-> H(+) + NADPH + L-glutamate  (intracellular)
   Genes: MRA_1197 or MetaCyc_GJ8N_1234_MONOMER

26. L-glutamine:D-fructose-6-phosphate isomerase (deaminating), EC 2.6.1.16
   L-glutamine zwitterion + beta-D-fructofuranose 6-phosphate(2-) <-> 2-ammonio-2-deoxy-D-glucopyranose 6-phosphate(1-) + L-glutamate  (intracellular)
   Genes: MRA_3477 or MRA_1161 or MetaCyc_GJ8N_3587_MONOMER

27. L-Glutamine amidohydrolase, EC 1.4.1.13, 1.4.7.1, 3.5.1.2, 3.5.1.38, 4.3.3.6, 6.3.5.4, 6.3.5.5
   H2O + L-glutamine zwitterion <-> NH4(+) + L-glutamate  (intracellular)
   Genes: MRA_1889 or MRA_2237 or MRA_2239 or MRA_2885 or MetaCyc_GJ8N_2286_MONOMER or MetaCyc_GJ8N_2723_MONOMER or MetaCyc_GJ8N_4020_MONOMER or MetaCyc_GJ8N_1439_MONOMER or MetaCyc_GJ8N_1440_MONOMER or MetaCyc_GJ8N_4019_MONOMER

28. L-Citrulline:L-aspartate ligase (AMP-forming), EC 6.3.4.5
   H(+) + diphosphate(3-) + AMP + (N(omega)-L-arginino)succinate(1-) <-> L-citrulline zwitterion + ATP + L-aspartate(1-)  (intracellular)
   Genes: MRA_1669 or MetaCyc_GJ8N_1720_MONOMER

29. Succinate-semialdehyde:NADP+ oxidoreductase, EC 1.2.1.16, 1.2.1.79
   2 H(+) + succinate(2-) + NADPH <-> 4-oxobutanoate + H2O + NADP(+)  (intracellular)
   Genes: MRA_0242 or MRA_1741 or MetaCyc_GJ8N_244_MONOMER or MetaCyc_GJ8N_1796_MONOMER

30. 2-(Nomega-L-arginino)succinate arginine-lyase (fumarate-forming), EC 4.3.2.1
   L-argininium(1+) + fumarate(2-) <-> (N(omega)-L-arginino)succinate(1-)  (intracellular)
   Genes: MRA_1670 or MetaCyc_GJ8N_1721_MONOMER

Genes: MRA_0818, MetaCyc_GJ8N_838_MONOMER, MRA_0786, MetaCyc_GJ8N_806_MONOMER, MRA_0366, MetaCyc_GJ8N_370_MONOMER, MRA_1392, MRA_1393, MetaCyc_GJ8N_1439_MONOMER, MetaCyc_GJ8N_1440_MONOMER, MRA_1389, MetaCyc_GJ8N_1436_MONOMER, MRA_2217, MRA_1550, MRA_3898, MRA_3899, MetaCyc_GJ8N_2286_MONOMER, MetaCyc_GJ8N_1599_MONOMER, MRA_1605, MRA_1669, MetaCyc_GJ8N_1720_MONOMER, MRA_1670, MetaCyc_GJ8N_1721_MONOMER, MRA_0346, MRA_2804, MetaCyc_GJ8N_350_MONOMER, MetaCyc_GJ8N_2903_MONOMER, MRA_0242, MRA_1741, MetaCyc_GJ8N_244_MONOMER, MetaCyc_GJ8N_1796_MONOMER, MRA_2501, MetaCyc_GJ8N_4020_MONOMER, MetaCyc_GJ8N_4019_MONOMER, MRA_2618, MetaCyc_GJ8N_2705_MONOMER, MRA_3473, MetaCyc_GJ8N_3583_MONOMER, MRA_1889, MRA_2237, MRA_2239, MRA_2885, MetaCyc_GJ8N_1951_MONOMER, MetaCyc_GJ8N_2306_MONOMER, MetaCyc_GJ8N_2308_MONOMER, MetaCyc_GJ8N_2984_MONOMER, MRA_1197, MetaCyc_GJ8N_1234_MONOMER, MRA_3477, MRA_1161, MetaCyc_GJ8N_3587_MONOMER, MetaCyc_GJ8N_2723_MONOMER, MetaCyc_GJ8N_3714_MONOMER

Subsystem: Alanine, aspartate and glutamate metabolism